A KEGG organism pathway
Organism: Paracoccus denitrificans (Prokaryotes > Bacteria > Alphaproteobacteria > Paracoccus)
The steps and any description are KEGG's general ones. This genome's genes are matched to them by orthology.

Reaction sequence 1
Step 1: Pyruvate => (S)-2-Acetolactate. (S)-2-Acetolactate + CO2 <=> 2 Pyruvate (R00226, EC 2.2.1.6). Catalysed by acetolactate synthase I/II/III large subunit: Pden_0633, Pden_1092, Pden_2169, Pden_3275, Pden_4594, Pden_4942; acetolactate synthase I/III small subunit: Pden_2170.
Step 2: (S)-2-Acetolactate <=> 3-Hydroxy-3-methyl-2-oxobutanoic acid (R05071, EC 1.1.1.86). Catalysed by ketol-acid reductoisomerase: Pden_1760.
Step 3: 3-Hydroxy-3-methyl-2-oxobutanoic acid => (R)-2,3-Dihydroxy-3-methylbutanoate. (R)-2,3-Dihydroxy-3-methylbutanoate + NADP+ <=> 3-Hydroxy-3-methyl-2-oxobutanoic acid + NADPH + H+ (R04440, EC 1.1.1.86). Catalysed by ketol-acid reductoisomerase: Pden_1760.
Alternative to steps 2-3: (S)-2-Acetolactate => (R)-2,3-Dihydroxy-3-methylbutanoate. (R)-2,3-Dihydroxy-3-methylbutanoate + NADP+ <=> (S)-2-Acetolactate + NADPH + H+ (R04439, EC 1.1.1.86). Catalysed by ketol-acid reductoisomerase: Pden_1760.
Step 4: (R)-2,3-Dihydroxy-3-methylbutanoate => 3-Methyl-2-oxobutanoic acid. (R)-2,3-Dihydroxy-3-methylbutanoate <=> 3-Methyl-2-oxobutanoic acid + H2O (R04441, EC 4.2.1.9). Catalysed by dihydroxy-acid dehydratase: Pden_1984, Pden_2933.
Step 5: 3-Methyl-2-oxobutanoic acid <=> L-Valine. L-Valine + 2-Oxoglutarate <=> 3-Methyl-2-oxobutanoic acid + L-Glutamate (R01214, EC 2.6.1.42). Catalysed by branched-chain amino acid aminotransferase: Pden_1464, Pden_2602.
Step 6: New starting compound: 2-Oxobutanoate => (S)-2-Aceto-2-hydroxybutanoate. Pyruvate + 2-Oxobutanoate <=> (S)-2-Aceto-2-hydroxybutanoate + CO2 (R08648, EC 2.2.1.6). Catalysed by acetolactate synthase I/II/III large subunit: Pden_0633, Pden_1092, Pden_2169, Pden_3275, Pden_4594, Pden_4942; acetolactate synthase I/III small subunit: Pden_2170.
Step 7: (S)-2-Aceto-2-hydroxybutanoate <=> (R)-3-Hydroxy-3-methyl-2-oxopentanoate (R05069, EC 1.1.1.86). Catalysed by ketol-acid reductoisomerase: Pden_1760.
Step 8: (R)-3-Hydroxy-3-methyl-2-oxopentanoate => (R)-2,3-Dihydroxy-3-methylpentanoate. (R)-2,3-Dihydroxy-3-methylpentanoate + NADP+ <=> (R)-3-Hydroxy-3-methyl-2-oxopentanoate + NADPH + H+ (R05068, EC 1.1.1.86). Catalysed by ketol-acid reductoisomerase: Pden_1760.
Step 9: (R)-2,3-Dihydroxy-3-methylpentanoate => (S)-3-Methyl-2-oxopentanoic acid. (R)-2,3-Dihydroxy-3-methylpentanoate <=> (S)-3-Methyl-2-oxopentanoic acid + H2O (R05070, EC 4.2.1.9). Catalysed by dihydroxy-acid dehydratase: Pden_1984, Pden_2933.
Step 10: (S)-3-Methyl-2-oxopentanoic acid <=> L-Isoleucine. L-Isoleucine + 2-Oxoglutarate <=> (S)-3-Methyl-2-oxopentanoic acid + L-Glutamate (R02199, EC 2.6.1.42). Catalysed by branched-chain amino acid aminotransferase: Pden_1464, Pden_2602.

Reaction sequence 2
Step 1: Oxaloacetate + Acetyl-CoA => Citrate. Citrate + CoA <=> Acetyl-CoA + H2O + Oxaloacetate (R00351, EC 2.3.3.1, 2.3.3.5). Catalysed by citrate synthase: Pden_3716; 2-methylcitrate synthase: Pden_1347.
Step 2: Citrate => Isocitrate. Citrate <=> cis-Aconitate + H2O (R01325, EC 4.2.1.3). Catalysed by aconitate hydratase: Pden_3071, Pden_4301; aconitate hydratase 2 / 2-methylisocitrate dehydratase: Pden_4567. Then: Isocitrate <=> cis-Aconitate + H2O (R01900, EC 4.2.1.3). Catalysed by aconitate hydratase: Pden_3071, Pden_4301; aconitate hydratase 2 / 2-methylisocitrate dehydratase: Pden_4567. Alternatively: Citrate <=> Isocitrate (R01324, EC 4.2.1.3). Catalysed by aconitate hydratase: Pden_3071, Pden_4301; aconitate hydratase 2 / 2-methylisocitrate dehydratase: Pden_4567.
Step 3: Isocitrate => 2-Oxoglutarate. Isocitrate + NADP+ <=> Oxalosuccinate + NADPH + H+ (R01899, EC 1.1.1.42). Catalysed by isocitrate dehydrogenase: Pden_2961. Then: Oxalosuccinate <=> 2-Oxoglutarate + CO2 (R00268, EC 1.1.1.42). Catalysed by isocitrate dehydrogenase: Pden_2961. Alternatively: Isocitrate + NADP+ <=> 2-Oxoglutarate + CO2 + NADPH + H+ (R00267, EC 1.1.1.42). Catalysed by isocitrate dehydrogenase: Pden_2961.

Reaction sequence 3
Step 1: L-Glutamate => N-Acetyl-L-glutamate. Acetyl-CoA + L-Glutamate <=> CoA + N-Acetyl-L-glutamate (R00259, EC 2.3.1.1). Catalysed by glutamate N-acetyltransferase / amino-acid N-acetyltransferase: Pden_2597.
Step 2: N-Acetyl-L-glutamate => N-Acetyl-L-glutamate 5-phosphate. ATP + N-Acetyl-L-glutamate <=> ADP + N-Acetyl-L-glutamate 5-phosphate (R02649, EC 2.7.2.8). Catalysed by acetylglutamate kinase: Pden_0880.
Step 3: N-Acetyl-L-glutamate 5-phosphate => N-Acetyl-L-glutamate 5-semialdehyde. N-Acetyl-L-glutamate 5-semialdehyde + Orthophosphate + NADP+ <=> N-Acetyl-L-glutamate 5-phosphate + NADPH + H+ (R03443, EC 1.2.1.38). Catalysed by N-acetyl-gamma-glutamyl-phosphate reductase: Pden_1656.
Step 4: N-Acetyl-L-glutamate 5-semialdehyde => N-Acetylornithine. N-Acetylornithine + 2-Oxoglutarate <=> N-Acetyl-L-glutamate 5-semialdehyde + L-Glutamate (R02283, EC 2.6.1.11). Catalysed by acetylornithine/N-succinyldiaminopimelate aminotransferase: Pden_2041.
Step 5: N-Acetylornithine => L-Ornithine. N-Acetylornithine + H2O <=> Acetate + L-Ornithine (R00669, EC 3.5.1.16). Catalysed by acetylornithine deacetylase: Pden_3458, Pden_4976. Alternatively: N-Acetylornithine + L-Glutamate <=> L-Ornithine + N-Acetyl-L-glutamate (R02282, EC 2.3.1.35). Catalysed by glutamate N-acetyltransferase / amino-acid N-acetyltransferase: Pden_2597.

Reaction sequence 4
Step 1: 3-Methyl-2-oxobutanoic acid + Acetyl-CoA => alpha-Isopropylmalate. alpha-Isopropylmalate + CoA <=> Acetyl-CoA + 3-Methyl-2-oxobutanoic acid + H2O (R01213, EC 2.3.3.13). Catalysed by 2-isopropylmalate synthase: Pden_4030, Pden_4062.
Step 2: alpha-Isopropylmalate => (2R,3S)-3-Isopropylmalate. alpha-Isopropylmalate <=> 2-Isopropylmaleate + H2O (R03968, EC 4.2.1.33). Catalysed by 3-isopropylmalate/(R)-2-methylmalate dehydratase large subunit: Pden_2520; 3-isopropylmalate/(R)-2-methylmalate dehydratase small subunit: Pden_2522. Then: (2R,3S)-3-Isopropylmalate <=> 2-Isopropylmaleate + H2O (R04001, EC 4.2.1.33). Catalysed by 3-isopropylmalate/(R)-2-methylmalate dehydratase large subunit: Pden_2520; 3-isopropylmalate/(R)-2-methylmalate dehydratase small subunit: Pden_2522.
Step 3: (2R,3S)-3-Isopropylmalate => 4-Methyl-2-oxopentanoate. (2R,3S)-3-Isopropylmalate + NAD+ <=> (2S)-2-Isopropyl-3-oxosuccinate + NADH + H+ (R04426, EC 1.1.1.85). Catalysed by 3-isopropylmalate dehydrogenase: Pden_0440. Then: 4-Methyl-2-oxopentanoate + CO2 <=> (2S)-2-Isopropyl-3-oxosuccinate (R01652). Non-enzymatic.

Reaction sequence 5 (genes listed for only part of it)
Step 1: Pyruvate => (R)-2-Methylmalate. Reaction R07399. No gene is listed for this step.
Step 2: (R)-2-Methylmalate => 2-Methylmaleate. (R)-2-Methylmalate <=> 2-Methylmaleate + H2O (R03896, EC 4.2.1.35). Catalysed by 3-isopropylmalate/(R)-2-methylmalate dehydratase large subunit: Pden_2520; 3-isopropylmalate/(R)-2-methylmalate dehydratase small subunit: Pden_2522.
Step 3: 2-Methylmaleate => D-erythro-3-Methylmalate. 2-Methylmaleate + H2O <=> D-erythro-3-Methylmalate (R03898, EC 4.2.1.35). Catalysed by 3-isopropylmalate/(R)-2-methylmalate dehydratase large subunit: Pden_2520; 3-isopropylmalate/(R)-2-methylmalate dehydratase small subunit: Pden_2522.
Step 4: D-erythro-3-Methylmalate => 2-Oxobutanoate. 2-Oxobutanoate + CO2 + NADH + H+ <=> D-erythro-3-Methylmalate + NAD+ (R00994, EC 1.1.1.85). Catalysed by 3-isopropylmalate dehydrogenase: Pden_0440.

Further reactions
L-Aspartate => 4-Phospho-L-aspartate. ATP + L-Aspartate <=> ADP + 4-Phospho-L-aspartate (R00480, EC 2.7.2.4). Catalysed by aspartate kinase: Pden_0862.
4-Phospho-L-aspartate => L-Aspartate 4-semialdehyde. L-Aspartate 4-semialdehyde + Orthophosphate + NADP+ <=> 4-Phospho-L-aspartate + NADPH + H+ (R02291, EC 1.2.1.11). Catalysed by aspartate-semialdehyde dehydrogenase: Pden_2775.
Links 2-Oxoglutarate + L-Phenylalanine and L-Glutamate + Phenylpyruvate. L-Phenylalanine + 2-Oxoglutarate <=> Phenylpyruvate + L-Glutamate (R00694, EC 2.6.1.1). Catalysed by aspartate aminotransferase: Pden_0938, Pden_3420; aspartate aminotransferase: Pden_0630.
Links 2-Oxoglutarate + L-Tyrosine and L-Glutamate + 3-(4-Hydroxyphenyl)pyruvate. L-Tyrosine + 2-Oxoglutarate <=> 3-(4-Hydroxyphenyl)pyruvate + L-Glutamate (R00734, EC 2.6.1.1). Catalysed by aspartate aminotransferase: Pden_0938, Pden_3420; aspartate aminotransferase: Pden_0630.
2-Oxoglutarate => Succinyl-CoA. 2-Oxoglutarate + CoA + NAD+ <=> Succinyl-CoA + CO2 + NADH + H+ (R08549, EC 1.2.1.105). Catalysed by 2-oxoglutarate dehydrogenase E1 component: Pden_0555; dihydrolipoyl dehydrogenase: Pden_0551, Pden_0611, Pden_4760; 2-oxoglutarate dehydrogenase E2 component (dihydrolipoamide succinyltransferase): Pden_0554, Pden_1603.
2-Oxoadipate => Glutaryl-CoA. 2-Oxoadipate + CoA + NAD+ <=> Glutaryl-CoA + CO2 + NADH + H+ (R01933, EC 1.2.1.-). Catalysed by dihydrolipoyl dehydrogenase: Pden_0551, Pden_0611, Pden_4760; 2-oxoglutarate dehydrogenase E2 component (dihydrolipoamide succinyltransferase): Pden_0554, Pden_1603.
2-Oxoadipate <=> L-2-Aminoadipate. L-2-Aminoadipate + 2-Oxoglutarate <=> 2-Oxoadipate + L-Glutamate (R01939, EC 2.6.1.39). Catalysed by 2-aminoadipate transaminase: Pden_4380.
Pyruvate => Acetyl-CoA. Pyruvate + CoA + NAD+ <=> Acetyl-CoA + CO2 + NADH + H+ (R00209, EC 1.2.1.104). Catalysed by pyruvate dehydrogenase E1 component subunit alpha: Pden_3892; pyruvate dehydrogenase E1 component subunit beta: Pden_3891; dihydrolipoyl dehydrogenase: Pden_0551, Pden_0611, Pden_4760; pyruvate dehydrogenase E2 component (dihydrolipoyllysine-residue acetyltransferase): Pden_3890, Pden_4983.
3-Methyl-2-oxobutanoic acid => 2-Methylpropanoyl-CoA. 3-Methyl-2-oxobutanoic acid + CoA + NAD+ <=> 2-Methylpropanoyl-CoA + CO2 + NADH + H+ (R01210, EC 1.2.1.25). Catalysed by 2-oxoisovalerate dehydrogenase E1 component subunit alpha: Pden_4757; 2-oxoisovalerate dehydrogenase E1 component subunit beta: Pden_4758; dihydrolipoyl dehydrogenase: Pden_0551, Pden_0611, Pden_4760; 2-oxoisovalerate dehydrogenase E2 component (dihydrolipoyl transacylase): Pden_4759; 2-oxoisovalerate dehydrogenase E1 component: Pden_1604, Pden_3049.
2-Oxobutanoate <=> (S)-2-Aminobutanoate. (S)-2-Aminobutanoate + 2-Oxoglutarate <=> 2-Oxobutanoate + L-Glutamate (R10991, EC 2.6.1.42). Catalysed by branched-chain amino acid aminotransferase: Pden_1464, Pden_2602.
(S)-3-Methyl-2-oxopentanoic acid => (S)-2-Methylbutanoyl-CoA. (S)-3-Methyl-2-oxopentanoic acid + CoA + NAD+ <=> (S)-2-Methylbutanoyl-CoA + CO2 + NADH + H+ (R03171, EC 1.2.1.25). Catalysed by 2-oxoisovalerate dehydrogenase E1 component subunit alpha: Pden_4757; 2-oxoisovalerate dehydrogenase E1 component subunit beta: Pden_4758; dihydrolipoyl dehydrogenase: Pden_0551, Pden_0611, Pden_4760; 2-oxoisovalerate dehydrogenase E2 component (dihydrolipoyl transacylase): Pden_4759; 2-oxoisovalerate dehydrogenase E1 component: Pden_1604, Pden_3049.
Oxaloacetate <=> L-Aspartate. L-Aspartate + 2-Oxoglutarate <=> Oxaloacetate + L-Glutamate (R00355, EC 2.6.1.1). Catalysed by aspartate aminotransferase: Pden_0938, Pden_3420; aspartate aminotransferase: Pden_0630.
alpha-Isopropylmalate => (2R,3S)-3-Isopropylmalate. (2R,3S)-3-Isopropylmalate <=> alpha-Isopropylmalate (R10170, EC 4.2.1.33). Catalysed by 3-isopropylmalate/(R)-2-methylmalate dehydratase large subunit: Pden_2520; 3-isopropylmalate/(R)-2-methylmalate dehydratase small subunit: Pden_2522.
(2R,3S)-3-Isopropylmalate => 4-Methyl-2-oxopentanoate. (2R,3S)-3-Isopropylmalate + NAD+ <=> 4-Methyl-2-oxopentanoate + CO2 + NADH + H+ (R10052, EC 1.1.1.85). Catalysed by 3-isopropylmalate dehydrogenase: Pden_0440.
4-Methyl-2-oxopentanoate <=> L-Leucine. L-Leucine + 2-Oxoglutarate <=> 4-Methyl-2-oxopentanoate + L-Glutamate (R01090, EC 2.6.1.42). Catalysed by branched-chain amino acid aminotransferase: Pden_1464, Pden_2602.
4-Methyl-2-oxopentanoate => 3-Methylbutanoyl-CoA. 4-Methyl-2-oxopentanoate + CoA + NAD+ <=> 3-Methylbutanoyl-CoA + CO2 + NADH + H+ (R01651, EC 1.2.1.25). Catalysed by 2-oxoisovalerate dehydrogenase E1 component subunit alpha: Pden_4757; 2-oxoisovalerate dehydrogenase E1 component subunit beta: Pden_4758; dihydrolipoyl dehydrogenase: Pden_0551, Pden_0611, Pden_4760; 2-oxoisovalerate dehydrogenase E2 component (dihydrolipoyl transacylase): Pden_4759; 2-oxoisovalerate dehydrogenase E1 component: Pden_1604, Pden_3049.
L-Alanine <=> Pyruvate. L-Alanine + Glyoxylate <=> Pyruvate + Glycine (R00369, EC 2.6.1.44, 2.6.1.-). Catalysed by alanine-glyoxylate transaminase / serine-glyoxylate transaminase / serine-pyruvate transaminase: Pden_0729, Pden_3921; 2-aminoadipate transaminase: Pden_4380.
2-(2'-Methylthio)ethylmalic acid <=> 3-(2'-Methylthio)ethylmalic acid (R08620, EC 4.2.1.170). Catalysed by 3-isopropylmalate/(R)-2-methylmalate dehydratase large subunit: Pden_2520.
Links 2-Oxo-5-methylthiopentanoic acid and Homomethionine. 2-Oxo-5-methylthiopentanoic acid + L-Amino acid <=> Homomethionine + 2-Oxo acid (R08622, EC 2.6.1.-). Catalysed by branched-chain amino acid aminotransferase: Pden_1464, Pden_2602.
2-(3'-Methylthio)propylmalic acid <=> 3-(3'-Methylthio)propylmalic acid (R08624, EC 4.2.1.170). Catalysed by 3-isopropylmalate/(R)-2-methylmalate dehydratase large subunit: Pden_2520.
Links 2-Oxo-6-methylthiohexanoic acid and Dihomomethionine. 2-Oxo-6-methylthiohexanoic acid + L-Amino acid <=> Dihomomethionine + 2-Oxo acid (R08626, EC 2.6.1.-). Catalysed by branched-chain amino acid aminotransferase: Pden_1464, Pden_2602.
2-(4'-Methylthio)butylmalic acid <=> 3-(4'-Methylthio)butylmalic acid (R08628, EC 4.2.1.170). Catalysed by 3-isopropylmalate/(R)-2-methylmalate dehydratase large subunit: Pden_2520.
2-(5'-Methylthio)pentylmalic acid <=> 3-(5'-Methylthio)pentylmalic acid (R08634, EC 4.2.1.170). Catalysed by 3-isopropylmalate/(R)-2-methylmalate dehydratase large subunit: Pden_2520.
2-(6'-Methylthio)hexylmalic acid <=> 3-(6'-Methylthio)hexylmalic acid (R08641, EC 4.2.1.170). Catalysed by 3-isopropylmalate/(R)-2-methylmalate dehydratase large subunit: Pden_2520.
2-(7'-Methylthio)heptylmalic acid <=> 3-(7'-Methylthio)heptylmalic acid (R08645, EC 4.2.1.170). Catalysed by 3-isopropylmalate/(R)-2-methylmalate dehydratase large subunit: Pden_2520.

The pathway described above: 2-Oxocarboxylic acid metabolism - Paracoccus denitrificans
KEGG pathway pde01210
Class: Pathway map

Modules complete in this genome
Valine/isoleucine biosynthesis, pyruvate => valine / 2-oxobutanoate => isoleucine (M00019)
Ornithine biosynthesis, glutamate => ornithine (M00028)
Citrate cycle, first carbon oxidation, oxaloacetate => 2-oxoglutarate (M00010)
Citrate cycle, second carbon oxidation, 2-oxoglutarate => oxaloacetate (M00011)
Leucine biosynthesis, 2-oxoisovalerate => 2-oxoisocaproate (M00432)
Pyruvate oxidation, pyruvate => acetyl-CoA (M00307)
